AGORA2 Escherichia coli H494: Glycine, serine, alanine, and threonine metabolism
Organism: Escherichia coli H494
22 reactions and 39 genes.

1. Aminoacetone:Oxygen Oxidoreductase (Deaminating) (Flavin-Containing) (AACTOOR), EC 1.4.3.21, 1.4.3.4, 1.4.3.6
   ammonioacetone + Water + O2 -> Hydrogen peroxide + methylglyoxal + Ammonium  (cytosol)
   Genes: ESQG_RS14660
   Rhea 28189; KEGG R02529; MetaNetX MNXR95149

2. aspartate kinase, irreversible (ASPKi)
   L-aspartate + ATP -> 4-Phospho-L-aspartate + ADP  (cytosol)
   Genes: 656405.3.1412.peg or 656405.3.1858.peg or 656405.3.4933.peg

3. aspartate-semialdehyde dehydrogenase (ASAD), EC 1.2.1.11
   L-Aspartate 4-semialdehyde + Nicotinamide adenine dinucleotide phosphate + hydrogenphosphate <-> 4-Phospho-L-aspartate + proton + Nicotinamide adenine dinucleotide phosphate - reduced  (cytosol)
   Genes: 656405.3.306_2.peg or 656405.3.3795_2.peg
   MetaNetX MNXR832

4. choline dehydrogenase (CHOLD), EC 1.1.1.-, 1.1.1.1
   Choline + Nicotinamide adenine dinucleotide -> betaine aldehyde + proton + Nicotinamide adenine dinucleotide - reduced  (cytosol)
   Genes: ESQG_RS18805 or (WP_001389176.1 or ESQG_RS16540 or WP_000737352.1 or WP_050542807.1 or ESQG_RS04905 or WP_001058802.1 or ESQG_RS05030 or ESQG_RS13915 or ESQG_RS18900)
   Rhea 33054; KEGG R08557; MetaNetX MNXR96697

5. betaine-aldehyde dehydrogenase (BETALDHx), EC 1.2.1.8
   betaine aldehyde + Water + Nicotinamide adenine dinucleotide -> glycine betaine + 2 proton + Nicotinamide adenine dinucleotide - reduced  (cytosol)
   Genes: ESQG_RS18810
   Rhea 15308; KEGG R02565; MetaNetX MNXR96237

6. betaine-aldehyde dehydrogenase (BETALDHy), EC 1.2.1.8
   betaine aldehyde + Water + Nicotinamide adenine dinucleotide phosphate -> glycine betaine + 2 proton + Nicotinamide adenine dinucleotide phosphate - reduced  (cytosol)
   Genes: ESQG_RS18810
   Rhea 30070; KEGG R02566; MetaNetX MNXR96238

7. homoserine dehydrogenase (NADH) (HSDx), EC 1.1.1.3
   L-homoserine + Nicotinamide adenine dinucleotide <-> L-Aspartate 4-semialdehyde + proton + Nicotinamide adenine dinucleotide - reduced  (cytosol)
   Genes: 656405.3.1412_1.peg or 656405.3.4933_1.peg
   MetaNetX MNXR3044

8. homoserine dehydrogenase (NADPH) (HSDy), EC 1.1.1.3
   L-homoserine + Nicotinamide adenine dinucleotide phosphate <-> L-Aspartate 4-semialdehyde + proton + Nicotinamide adenine dinucleotide phosphate - reduced  (cytosol)
   Genes: 656405.3.1412.peg or 656405.3.4933.peg
   MetaNetX MNXR3045

9. homoserine kinase (HSK), EC 2.7.1.39
   ATP + L-homoserine -> ADP + proton + O-phosphonato-L-homoserine(2-)  (cytosol)
   Genes: 656405.3.1411_6.peg
   Rhea 13988; KEGG R01771; MetaNetX MNXR100737

10. Threonine Synthase (THRS), EC 4.2.3.1
   Water + O-phosphonato-L-homoserine(2-) -> hydrogenphosphate + L-threonine  (cytosol)
   Genes: 656405.3.1410.peg
   KEGG R01466; MetaNetX MNXR104846

11. Threonine aldolase (THRAi)
   L-threonine -> Acetaldehyde + Glycine  (cytosol)
   Genes: 656405.3.2516.peg

12. glycine-cleavage complex (GCCa), EC 1.4.4.2
   Glycine + proton + Lipoylprotein -> S-Aminomethyldihydrolipoylprotein + Carbon dioxide  (cytosol)
   Genes: ESQG_RS10175
   MetaNetX MNXR55549

13. glycine cleavage complex (GCCb), EC 2.1.2.10
   S-Aminomethyldihydrolipoylprotein + 5,6,7,8-Tetrahydrofolate -> Dihydrolipolprotein + 5,10-Methylenetetrahydrofolate + Ammonium  (cytosol)
   Genes: (ESQG_RS10170 and ESQG_RS10165) or (WP_000173474.1 or WP_001028614.1 or ESQG_RS23370)
   MetaNetX MNXR82977

14. glycine-cleavage complex (GCCc), EC 1.8.1.4
   Dihydrolipolprotein + Nicotinamide adenine dinucleotide -> proton + Lipoylprotein + Nicotinamide adenine dinucleotide - reduced  (cytosol)
   Genes: ESQG_RS17655 or (ESQG_RS10175 and ESQG_RS10170) or (unknown gene and ESQG_RS10170 and unknown gene)
   MetaNetX MNXR2572

15. Glycine Hydroxymethyltransferase, Reversible (GHMT2r), EC 2.1.2.1
   L-serine + 5,6,7,8-Tetrahydrofolate <-> Glycine + Water + 5,10-Methylenetetrahydrofolate  (cytosol)
   Genes: 656405.3.38.peg
   Rhea 15484; KEGG R00945; MetaNetX MNXR100142

16. glycine C-acetyltransferase (GLYAT), EC 2.3.1.29
   Acetyl-CoA + Glycine <-> L-2-amino-3-oxobutanoic acid + Coenzyme A  (cytosol)
   Genes: 656405.3.4329_4.peg
   MetaNetX MNXR69171

17. L-threonine dehydrogenase (THRD), EC 1.1.1.103
   Nicotinamide adenine dinucleotide + L-threonine -> L-2-amino-3-oxobutanoic acid + proton + Nicotinamide adenine dinucleotide - reduced  (cytosol)
   Genes: 656405.3.4330.peg
   MetaNetX MNXR69968

18. L-Threonine Deaminase (THRD_L), EC 4.3.1.19
   L-threonine -> 2-Oxobutanoate + Ammonium  (cytosol)
   Genes: 656405.3.3136_2.peg or 656405.3.4732_3.peg
   KEGG R00996; MetaNetX MNXR104714

19. O-carbamoyl-L-serine ammonia-lyase (decarboxylating; pyruvate-forming) (OCSERAL)
   Water + proton + O-Carbamoyl-L-serine <-> Carbon dioxide + 2 Ammonium + Pyruvate  (cytosol)
   Genes: WP_000626412.1

20. Phosphoserine Transaminase (PSERT), EC 2.6.1.52
   3-phosphonatooxypyruvate(3-) + L-glutamate -> 2-Oxoglutarate + O-Phospho-L-serine  (cytosol)
   Genes: 656405.3.2436_2.peg
   Rhea 14332; KEGG R04173; MetaNetX MNXR103225

21. Phosphoserine Phosphatase (L-Serine) (PSP_L), EC 3.1.3.3
   Water + O-Phospho-L-serine -> hydrogenphosphate + L-serine  (cytosol)
   Genes: 656405.3.1428_4.peg
   Rhea 21211; KEGG R00582; MetaNetX MNXR103260

22. d_Serine deaminase (SERD_D), EC 4.3.1.18
   D-serine -> Ammonium + Pyruvate  (cytosol)
   Genes: ESQG_RS22745 or WP_000426426.1
   MetaNetX MNXR84189

Genes: ESQG_RS14660, 656405.3.306_2.peg, 656405.3.3795_2.peg, 656405.3.1412.peg, 656405.3.1858.peg, 656405.3.4933.peg, ESQG_RS18810, ESQG_RS18805, WP_001389176.1, ESQG_RS16540, WP_000737352.1, WP_050542807.1, ESQG_RS04905, WP_001058802.1, ESQG_RS05030, ESQG_RS13915, ESQG_RS18900, ESQG_RS10175, ESQG_RS10170, ESQG_RS10165, WP_000173474.1, WP_001028614.1, ESQG_RS23370, ESQG_RS17655, 656405.3.38.peg, 656405.3.4329_4.peg, 656405.3.1412_1.peg, 656405.3.4933_1.peg, 656405.3.1411_6.peg, WP_000626412.1, 656405.3.2436_2.peg, 656405.3.1428_4.peg, ESQG_RS22745, WP_000426426.1, 656405.3.2516.peg, 656405.3.4330.peg, 656405.3.3136_2.peg, 656405.3.4732_3.peg, 656405.3.1410.peg